One subsystem of C_acetobutylicum (DriesClose/Validation-PaRMMoSaHN), a genome-scale metabolic model of an organism or community that the file does not name: 3 reactions and 2 genes.

1. Trimethylaminoacetate:L-homosysteine S-methyltransferase, EC 2.1.1.5
   Homocysteine + BET → L-Methionine + Dimethylglycine  (cytosol)
   Genes: BCPNCO_03130

2. 5,10-Methylenetetrahydrofolate:glycine hydroxymethyltransferase, EC 2.1.2.1
   H2O + Glycine + 5-10-Methylenetetrahydrofolate ⇌ L-Serine + Tetrahydrofolate  (cytosol)
   Genes: BCPNCO_11595

3. 5,10-methylenetetrahydromethanopterin:glycine hydroxymethyltransferase, EC 2.1.2.1
   L-Serine + H4MPT → H2O + Glycine + 5,10-Methylenetetrahydromethanopterin  (cytosol)
   Genes: BCPNCO_11595

Subsystem: glycine betaine degradation II (mammalian)